# Carbon metabolism - Streptomyces sp. MOE7
KEGG pathway stro01200
Organism: Streptomyces sp. MOE7 (Prokaryotes > Bacteria > Actinomycetota > Streptomyces)
Derived from the reference map by orthology, which does not show that the pathway is active here.
Class: Pathway map

Carbon metabolism is the most basic aspect of life. This map presents an overall view of central carbon metabolism, where the number of carbons is shown for each compound denoted by a circle, excluding a cofactor (CoA, CoM, THF, or THMPT) that is replaced by an asterisk. The map contains carbon utilization pathways of glycolysis (map00010), pentose phosphate pathway (map00030), and citrate cycle (map00020), and six known carbon fixation pathways (map00710 and map00720) as well as some pathways of methane metabolism (map00680). The six carbon fixation pathways are: (1) reductive pentose phosphate cycle (Calvin cycle) in plants and cyanobacteria that perform oxygenic photosynthesis, (2) reductive citrate cycle in photosynthetic green sulfur bacteria and some chemolithoautotrophs, (3) 3-hydroxypropionate bi-cycle in photosynthetic green nonsulfur bacteria, two variants of 4-hydroxybutyrate pathways in Crenarchaeota called (4) hydroxypropionate-hydroxybutyrate cycle and (5) dicarboxylate-hydroxybutyrate cycle, and (6) reductive acetyl-CoA pathway in methanogenic bacteria.

Pentose phosphate pathway (Pentose phosphate cycle) (module M00004, complete in this genome)
(1) beta-D-Glucose 6-phosphate => D-Glucono-1,5-lactone 6-phosphate. beta-D-Glucose 6-phosphate + NADP+ <=> D-Glucono-1,5-lactone 6-phosphate + NADPH + H+ (R02736, EC 1.1.1.363, 1.1.1.49). Catalysed by glucose-6-phosphate 1-dehydrogenase: STRMOE7_10475. Alternatively: beta-D-Glucose 6-phosphate + NAD+ <=> D-Glucono-1,5-lactone 6-phosphate + NADH + H+ (R10907, EC 1.1.1.363). Catalysed by glucose-6-phosphate 1-dehydrogenase: STRMOE7_10475.
(2) D-Glucono-1,5-lactone 6-phosphate => 6-Phospho-D-gluconate. D-Glucono-1,5-lactone 6-phosphate + H2O <=> 6-Phospho-D-gluconate (R02035, EC 3.1.1.31). Catalysed by 6-phosphogluconolactonase: STRMOE7_10485; 6-phosphogluconolactonase: STRMOE7_32180.
(3) 6-Phospho-D-gluconate => D-Ribulose 5-phosphate. 6-Phospho-D-gluconate + NADP+ <=> D-Ribulose 5-phosphate + CO2 + NADPH + H+ (R01528, EC 1.1.1.44). Catalysed by 6-phosphogluconate dehydrogenase: STRMOE7_03490, STRMOE7_19850. Alternatively: 6-Phospho-D-gluconate + NAD+ <=> D-Ribulose 5-phosphate + CO2 + NADH + H+ (R10221, EC 1.1.1.343). Catalysed by 6-phosphogluconate dehydrogenase: STRMOE7_03490, STRMOE7_19850.
(4) D-Ribulose 5-phosphate <=> D-Xylulose 5-phosphate (R01529, EC 5.1.3.1). Catalysed by ribulose-phosphate 3-epimerase: STRMOE7_07880.
(5) From the product of step 3: D-Ribulose 5-phosphate <=> D-Ribose 5-phosphate. D-Ribose 5-phosphate <=> D-Ribulose 5-phosphate (R01056, EC 5.3.1.6). Catalysed by ribose 5-phosphate isomerase B: STRMOE7_13945.
(6) D-Ribose 5-phosphate + D-Xylulose 5-phosphate <=> Sedoheptulose 7-phosphate + D-Glyceraldehyde 3-phosphate. Sedoheptulose 7-phosphate + D-Glyceraldehyde 3-phosphate <=> D-Ribose 5-phosphate + D-Xylulose 5-phosphate (R01641, EC 2.2.1.1). Catalysed by transketolase: STRMOE7_10465, STRMOE7_31995, STRMOE7_32000, STRMOE7_34000, STRMOE7_34005.
(7) Sedoheptulose 7-phosphate + D-Glyceraldehyde 3-phosphate <=> D-Erythrose 4-phosphate + D-Fructose 6-phosphate (R08575, EC 2.2.1.2). Catalysed by transaldolase: STRMOE7_10470.
(8) D-Erythrose 4-phosphate + D-Xylulose 5-phosphate <=> D-Fructose 6-phosphate + D-Glyceraldehyde 3-phosphate. D-Fructose 6-phosphate + D-Glyceraldehyde 3-phosphate <=> D-Erythrose 4-phosphate + D-Xylulose 5-phosphate (R01067, EC 2.2.1.1). Catalysed by transketolase: STRMOE7_10465, STRMOE7_31995, STRMOE7_32000, STRMOE7_34000, STRMOE7_34005.
(9) D-Fructose 6-phosphate <=> alpha-D-Glucose 6-phosphate. alpha-D-Glucose 6-phosphate <=> D-Fructose 6-phosphate (R13199, EC 5.3.1.9). Catalysed by glucose-6-phosphate isomerase: STRMOE7_10490.
(10) alpha-D-Glucose 6-phosphate <=> beta-D-Glucose 6-phosphate (R02739, EC 5.3.1.9). Catalysed by glucose-6-phosphate isomerase: STRMOE7_10490.

Glycolysis (Embden-Meyerhof pathway), glucose => pyruvate (module M00001, complete in this genome)
(1) alpha-D-Glucose => alpha-D-Glucose 6-phosphate. ATP + alpha-D-Glucose <=> ADP + alpha-D-Glucose 6-phosphate (R01786, EC 2.7.1.2). Catalysed by glucokinase: STRMOE7_07365, STRMOE7_11435, STRMOE7_23065, STRMOE7_30595. Alternatively: Polyphosphate + alpha-D-Glucose <=> Polyphosphate + alpha-D-Glucose 6-phosphate (R02189, EC 2.7.1.63). Catalysed by polyphosphate glucokinase: STRMOE7_25000.
(2) alpha-D-Glucose 6-phosphate <=> D-Fructose 6-phosphate. Reaction R13199 (STRMOE7_10490), as in step 9 of module M00004.
(3) D-Fructose 6-phosphate => D-Fructose 1,6-bisphosphate. ATP + D-Fructose 6-phosphate <=> ADP + D-Fructose 1,6-bisphosphate (R00756, EC 2.7.1.11). Catalysed by ATP-dependent phosphofructokinase / diphosphate-dependent phosphofructokinase: STRMOE7_11400, STRMOE7_26590, STRMOE7_35020.
(4) D-Fructose 1,6-bisphosphate <=> Glycerone phosphate + D-Glyceraldehyde 3-phosphate (R01068, EC 4.1.2.13). Catalysed by fructose-bisphosphate aldolase, class II: STRMOE7_18795, STRMOE7_31640.
(5) Glycerone phosphate <=> D-Glyceraldehyde 3-phosphate. D-Glyceraldehyde 3-phosphate <=> Glycerone phosphate (R01015, EC 5.3.1.1). Catalysed by triosephosphate isomerase (TIM): STRMOE7_10505.
(6) D-Glyceraldehyde 3-phosphate <=> 3-Phospho-D-glyceroyl phosphate. D-Glyceraldehyde 3-phosphate + Orthophosphate + NAD+ <=> 3-Phospho-D-glyceroyl phosphate + NADH + H+ (R01061, EC 1.2.1.12). Catalysed by glyceraldehyde 3-phosphate dehydrogenase (phosphorylating): STRMOE7_10515, STRMOE7_29045.
(7) 3-Phospho-D-glyceroyl phosphate <=> 3-Phospho-D-glycerate. ATP + 3-Phospho-D-glycerate <=> ADP + 3-Phospho-D-glyceroyl phosphate (R01512, EC 2.7.2.3). Catalysed by phosphoglycerate kinase: STRMOE7_10510.
(8) 3-Phospho-D-glycerate <=> 2-Phospho-D-glycerate. 2-Phospho-D-glycerate <=> 3-Phospho-D-glycerate (R01518, EC 5.4.2.11). Catalysed by 2,3-bisphosphoglycerate-dependent phosphoglycerate mutase: STRMOE7_22795.
(9) 2-Phospho-D-glycerate <=> Phosphoenolpyruvate. 2-Phospho-D-glycerate <=> Phosphoenolpyruvate + H2O (R00658, EC 4.2.1.11). Catalysed by enolase 1/2/3: STRMOE7_16095.
(10) Phosphoenolpyruvate => Pyruvate. ATP + Pyruvate <=> ADP + Phosphoenolpyruvate (R00200, EC 2.7.1.40). Catalysed by pyruvate kinase: STRMOE7_10805, STRMOE7_26575.

Glycine cleavage system (module M00621, complete in this genome)
(1) Glycine + Lipoylprotein <=> [Protein]-S8-aminomethyldihydrolipoyllysine + CO2 (R03425, EC 1.4.4.2). Catalysed by glycine cleavage system P protein (glycine dehydrogenase): STRMOE7_06205.
(2) [Protein]-S8-aminomethyldihydrolipoyllysine + Tetrahydrofolate <=> Dihydrolipoylprotein + 5,10-Methylenetetrahydrofolate + Ammonia (R04125, EC 2.1.2.10). Catalysed by glycine cleavage system T protein (aminomethyltransferase): STRMOE7_26850.
(3) Dihydrolipoylprotein => Lipoylprotein. Dihydrolipoylprotein + NAD+ <=> Lipoylprotein + NADH + H+ (R03815, EC 1.8.1.4). Catalysed by dihydrolipoyl dehydrogenase: STRMOE7_11690.
(4) From the substrate of step 2: Glycine + Tetrahydrofolate => Ammonia + 5,10-Methylenetetrahydrofolate. Glycine + Tetrahydrofolate + NAD+ <=> 5,10-Methylenetetrahydrofolate + Ammonia + CO2 + NADH + H+ (R01221, EC 1.4.1.27). Catalysed by glycine cleavage system P protein (glycine dehydrogenase): STRMOE7_06205; dihydrolipoyl dehydrogenase: STRMOE7_11690; glycine cleavage system T protein (aminomethyltransferase): STRMOE7_26850; glycine cleavage system H protein: STRMOE7_26845.

Serine biosynthesis, glycerate-3P => serine (module M00020, complete in this genome)
(1) 3-Phospho-D-glycerate => 3-Phosphonooxypyruvate. 3-Phospho-D-glycerate + NAD+ <=> 3-Phosphonooxypyruvate + NADH + H+ (R01513, EC 1.1.1.95). Catalysed by D-3-phosphoglycerate dehydrogenase / 2-oxoglutarate reductase: STRMOE7_27075, STRMOE7_32505.
(2) 3-Phosphonooxypyruvate => O-Phospho-L-serine. O-Phospho-L-serine + 2-Oxoglutarate <=> 3-Phosphonooxypyruvate + L-Glutamate (R04173, EC 2.6.1.52). Catalysed by phosphoserine aminotransferase: STRMOE7_23365.
(3) O-Phospho-L-serine => L-Serine. O-Phospho-L-serine + H2O <=> L-Serine + Orthophosphate (R00582, EC 3.1.3.3). Catalysed by phosphoserine phosphatase: STRMOE7_09965, STRMOE7_20095.

Propanoyl-CoA metabolism, propanoyl-CoA => succinyl-CoA (module M00741, complete in this genome)
(1) Propanoyl-CoA => (S)-Methylmalonyl-CoA. ATP + Propanoyl-CoA + HCO3- <=> ADP + Orthophosphate + (S)-Methylmalonyl-CoA (R01859, EC 6.4.1.3). Catalysed by acetyl-CoA/propionyl-CoA/long-chain acyl-CoA carboxylase, biotin carboxylase, biotin carboxyl carrier protein: STRMOE7_24405; propionyl-CoA/long-chain acyl-CoA carboxylase carboxyl transferase subunit: STRMOE7_24455; acyl-CoA carboxylase epsilon subunit: STRMOE7_24450.
(2) (S)-Methylmalonyl-CoA => (R)-Methylmalonyl-CoA. (R)-Methylmalonyl-CoA <=> (S)-Methylmalonyl-CoA (R02765, EC 5.1.99.1). Catalysed by methylmalonyl-CoA/ethylmalonyl-CoA epimerase: STRMOE7_26445.
(3) (R)-Methylmalonyl-CoA <=> Succinyl-CoA (R00833, EC 5.4.99.2). Catalysed by methylmalonyl-CoA mutase: STRMOE7_31540; methylmalonyl-CoA mutase, N-terminal domain: STRMOE7_24135.

Phosphate acetyltransferase-acetate kinase pathway, acetyl-CoA => acetate (module M00579, complete in this genome)
(1) Acetyl-CoA <=> Acetyl phosphate. Acetyl-CoA + Orthophosphate <=> CoA + Acetyl phosphate (R00230, EC 2.3.1.8). Catalysed by phosphate acetyltransferase: STRMOE7_26585.
(2) Acetyl phosphate <=> Acetate. ATP + Acetate <=> ADP + Acetyl phosphate (R00315, EC 2.7.2.1). Catalysed by acetate kinase: STRMOE7_26580.

Reductive pentose phosphate cycle (Calvin cycle) (module M00165, partly present)
(1) CO2 + D-Ribulose 1,5-bisphosphate => 3-Phospho-D-glycerate. Reaction R00024. No gene is listed for this step.
(2) 3-Phospho-D-glycerate <=> 3-Phospho-D-glyceroyl phosphate. Reaction R01512 (STRMOE7_10510), as in step 7 of module M00001.
(3) 3-Phospho-D-glyceroyl phosphate <=> D-Glyceraldehyde 3-phosphate. Reaction R01061 (STRMOE7_10515, STRMOE7_29045), as in step 6 of module M00001.
(4) D-Glyceraldehyde 3-phosphate <=> Glycerone phosphate. Reaction R01015 (STRMOE7_10505), as in step 5 of module M00001.
(5) D-Glyceraldehyde 3-phosphate + Glycerone phosphate <=> D-Fructose 1,6-bisphosphate. Reaction R01068 (STRMOE7_18795, STRMOE7_31640), as in step 4 of module M00001.
(6) D-Fructose 1,6-bisphosphate => D-Fructose 6-phosphate. D-Fructose 1,6-bisphosphate + H2O <=> D-Fructose 6-phosphate + Orthophosphate (R00762, EC 3.1.3.11). Catalysed by fructose-1,6-bisphosphatase II: STRMOE7_24965.
(7) D-Fructose 6-phosphate + D-Glyceraldehyde 3-phosphate <=> D-Erythrose 4-phosphate + D-Xylulose 5-phosphate. Reaction R01067 (STRMOE7_10465, STRMOE7_31995, STRMOE7_32000, STRMOE7_34000, STRMOE7_34005), as in step 8 of module M00004.
(8) D-Erythrose 4-phosphate + Glycerone phosphate => Sedoheptulose 1,7-bisphosphate. Sedoheptulose 1,7-bisphosphate <=> Glycerone phosphate + D-Erythrose 4-phosphate (R01829, EC 4.1.2.13). Catalysed by fructose-bisphosphate aldolase, class II: STRMOE7_18795, STRMOE7_31640.
(9) From the product of step 7: D-Erythrose 4-phosphate + D-Fructose 6-phosphate <=> Sedoheptulose 7-phosphate + D-Glyceraldehyde 3-phosphate. Reaction R08575 (STRMOE7_10470), as in step 7 of module M00004.
(10) From the product of step 8: Sedoheptulose 1,7-bisphosphate => Sedoheptulose 7-phosphate. Reaction R01845. No gene is listed for this step.
(11) Sedoheptulose 7-phosphate + D-Glyceraldehyde 3-phosphate <=> D-Ribose 5-phosphate + D-Xylulose 5-phosphate. Reaction R01641 (STRMOE7_10465, STRMOE7_31995, STRMOE7_32000, STRMOE7_34000, STRMOE7_34005), as in step 6 of module M00004.
(12) D-Ribose 5-phosphate <=> D-Ribulose 5-phosphate. Reaction R01056 (STRMOE7_13945), as in step 5 of module M00004.
(13) From the product of step 11: D-Xylulose 5-phosphate <=> D-Ribulose 5-phosphate. Reaction R01529 (STRMOE7_07880), as in step 4 of module M00004.
(14) D-Ribulose 5-phosphate => D-Ribulose 1,5-bisphosphate. Reaction R01523. No gene is listed for this step.

Reductive citrate cycle (Arnon-Buchanan cycle) (module M00173, partly present)
(1) Acetyl-CoA <=> Pyruvate. 2 Reduced ferredoxin + Acetyl-CoA + CO2 + 2 H+ <=> 2 Oxidized ferredoxin + Pyruvate + CoA (R01196, EC 1.2.7.11). Catalysed by 2-oxoglutarate/2-oxoacid ferredoxin oxidoreductase subunit alpha: STRMOE7_17895; 2-oxoglutarate/2-oxoacid ferredoxin oxidoreductase subunit beta: STRMOE7_17900.
(2) Pyruvate => Phosphoenolpyruvate. ATP + Pyruvate + Orthophosphate <=> AMP + Phosphoenolpyruvate + Diphosphate (R00206, EC 2.7.9.1). Catalysed by pyruvate, orthophosphate dikinase: STRMOE7_13320.
(3) Phosphoenolpyruvate => Oxaloacetate. Orthophosphate + Oxaloacetate <=> H2O + Phosphoenolpyruvate + CO2 (R00345, EC 4.1.1.31). Catalysed by phosphoenolpyruvate carboxylase: STRMOE7_16245.
(4) Oxaloacetate <=> (S)-Malate. Reaction R00342. No gene is listed for this step.
(5) (S)-Malate <=> Fumarate. (S)-Malate <=> Fumarate + H2O (R01082, EC 4.2.1.2). Catalysed by fumarate hydratase, class I: STRMOE7_24950; fumarate hydratase, class II: aspA (STRMOE7_24915).
(6) Fumarate <=> Succinate. Quinone + Succinate <=> Hydroquinone + Fumarate (R02164, EC 1.3.5.1). Catalysed by succinate dehydrogenase flavoprotein subunit: sdhA (STRMOE7_11030), STRMOE7_24095, STRMOE7_25070; succinate dehydrogenase iron-sulfur subunit: STRMOE7_11035, STRMOE7_24090, STRMOE7_25065; succinate dehydrogenase cytochrome b subunit: STRMOE7_11025, STRMOE7_24105; succinate dehydrogenase membrane anchor subunit: STRMOE7_24100.
(7) Succinate <=> Succinyl-CoA. ATP + Succinate + CoA <=> ADP + Orthophosphate + Succinyl-CoA (R00405, EC 6.2.1.5). Catalysed by succinyl-CoA synthetase alpha subunit: STRMOE7_23735; succinyl-CoA synthetase beta subunit: STRMOE7_23730.
(8) Succinyl-CoA <=> 2-Oxoglutarate. 2 Reduced ferredoxin + Succinyl-CoA + CO2 + 2 H+ <=> 2 Oxidized ferredoxin + 2-Oxoglutarate + CoA (R01197, EC 1.2.7.11, 1.2.7.3). Catalysed by 2-oxoglutarate/2-oxoacid ferredoxin oxidoreductase subunit alpha: STRMOE7_17895; 2-oxoglutarate/2-oxoacid ferredoxin oxidoreductase subunit beta: STRMOE7_17900.
(9) 2-Oxoglutarate <=> Isocitrate. Isocitrate + NADP+ <=> 2-Oxoglutarate + CO2 + NADPH + H+ (R00267, EC 1.1.1.42). Catalysed by isocitrate dehydrogenase: STRMOE7_07670.
(10) Isocitrate => cis-Aconitate. Reaction R01900. No gene is listed for this step.
(11) cis-Aconitate => Citrate. Reaction R01325. No gene is listed for this step.
(12) Citrate => (3S)-Citryl-CoA. Reaction R01322. No gene is listed for this step.
(13) (3S)-Citryl-CoA => Oxaloacetate + Acetyl-CoA. Reaction R00354. No gene is listed for this step.

Semi-phosphorylative Entner-Doudoroff pathway, gluconate => glycerate-3P (module M00308, partly present)
(1) D-Gluconic acid => 2-Dehydro-3-deoxy-D-gluconate. Reaction R01538. No gene is listed for this step.
(2) 2-Dehydro-3-deoxy-D-gluconate => 2-Dehydro-3-deoxy-6-phospho-D-gluconate. ATP + 2-Dehydro-3-deoxy-D-gluconate <=> ADP + 2-Dehydro-3-deoxy-6-phospho-D-gluconate (R01541, EC 2.7.1.45). Catalysed by 2-dehydro-3-deoxygluconokinase: STRMOE7_12710, STRMOE7_24685.
(3) 2-Dehydro-3-deoxy-6-phospho-D-gluconate <=> D-Glyceraldehyde 3-phosphate + Pyruvate (R05605, EC 4.1.2.14). Catalysed by 2-dehydro-3-deoxyphosphogluconate aldolase / (4S)-4-hydroxy-2-oxoglutarate aldolase: STRMOE7_12325, STRMOE7_12705, STRMOE7_30550.
(4) D-Glyceraldehyde 3-phosphate <=> 3-Phospho-D-glyceroyl phosphate. Reaction R01061 (STRMOE7_10515, STRMOE7_29045), as in step 6 of module M00001.
(5) 3-Phospho-D-glyceroyl phosphate <=> 3-Phospho-D-glycerate. Reaction R01512 (STRMOE7_10510), as in step 7 of module M00001.

Further reactions
  Acetyl-CoA => Malonyl-CoA. ATP + Acetyl-CoA + HCO3- <=> ADP + Orthophosphate + Malonyl-CoA (R00742, EC 6.4.1.2). Catalysed by acetyl-CoA/propionyl-CoA/long-chain acyl-CoA carboxylase, biotin carboxylase, biotin carboxyl carrier protein: STRMOE7_24405.
  3-Hydroxypropionyl-CoA => Propenoyl-CoA. 3-Hydroxypropionyl-CoA <=> Propenoyl-CoA + H2O (R03045, EC 4.2.1.17). Catalysed by 3-hydroxyacyl-CoA dehydrogenase / enoyl-CoA hydratase / 3-hydroxybutyryl-CoA epimerase: STRMOE7_31700.
  L-Malyl-CoA <=> Acetyl-CoA + Glyoxylate (R00473, EC 4.1.3.24). Catalysed by malyl-CoA/(S)-citramalyl-CoA lyase: STRMOE7_00865.
  Propanoyl-CoA <=> L-erythro-3-Methylmalyl-CoA. Propanoyl-CoA + Glyoxylate <=> L-erythro-3-Methylmalyl-CoA (R00934, EC 4.1.3.24). Catalysed by malyl-CoA/(S)-citramalyl-CoA lyase: STRMOE7_00865.
  (3S)-Citramalyl-CoA <=> Acetyl-CoA + Pyruvate (R00237, EC 4.1.3.25). Catalysed by malyl-CoA/(S)-citramalyl-CoA lyase: STRMOE7_00865.
  Crotonoyl-CoA <=> (S)-3-Hydroxybutanoyl-CoA. (S)-3-Hydroxybutanoyl-CoA <=> Crotonoyl-CoA + H2O (R03026, EC 4.2.1.17). Catalysed by 3-hydroxyacyl-CoA dehydrogenase / enoyl-CoA hydratase / 3-hydroxybutyryl-CoA epimerase: STRMOE7_31700.
  (S)-3-Hydroxybutanoyl-CoA <=> Acetoacetyl-CoA. (S)-3-Hydroxybutanoyl-CoA + NAD+ <=> Acetoacetyl-CoA + NADH + H+ (R01975, EC 1.1.1.35). Catalysed by 3-hydroxyacyl-CoA dehydrogenase / enoyl-CoA hydratase / 3-hydroxybutyryl-CoA epimerase: STRMOE7_31700.
  Acetoacetyl-CoA <=> Acetyl-CoA. 2 Acetyl-CoA <=> CoA + Acetoacetyl-CoA (R00238, EC 2.3.1.16, 2.3.1.9). Catalysed by acetyl-CoA C-acetyltransferase: STRMOE7_04820, STRMOE7_06575, STRMOE7_12490, STRMOE7_16010, STRMOE7_26450, STRMOE7_31695, STRMOE7_33140.
  (2S)-Ethylmalonyl-CoA <=> (2R)-Ethylmalonyl-CoA (R09979, EC 5.1.99.1). Catalysed by methylmalonyl-CoA/ethylmalonyl-CoA epimerase: STRMOE7_26445.
  (2R)-Ethylmalonyl-CoA <=> (2S)-Methylsuccinyl-CoA (R09292, EC 5.4.99.63). Catalysed by ethylmalonyl-CoA mutase: STRMOE7_31095.
  Hydrogen peroxide => Oxygen. 2 Hydrogen peroxide <=> Oxygen + 2 H2O (R00009, EC 1.11.1.6). Catalysed by catalase: STRMOE7_24895, STRMOE7_25610, STRMOE7_30390.
  Glycine => L-Serine. 5,10-Methylenetetrahydrofolate + Glycine + H2O <=> Tetrahydrofolate + L-Serine (R00945, EC 2.1.2.1). Catalysed by glycine hydroxymethyltransferase: STRMOE7_02700, glyA (STRMOE7_23985), STRMOE7_26280, STRMOE7_26840.
  (S)-Malate <=> Pyruvate. (S)-Malate + NAD+ <=> Pyruvate + CO2 + NADH + H+ (R00214, EC 1.1.1.38). Catalysed by malate dehydrogenase (oxaloacetate-decarboxylating): STRMOE7_15320, STRMOE7_25975.
  Acetate => Acetyl-CoA. ATP + Acetate + CoA <=> AMP + Diphosphate + Acetyl-CoA (R00235, EC 6.2.1.1). Catalysed by acetyl-CoA synthetase: STRMOE7_21590, STRMOE7_28905.
  10-Formyltetrahydrofolate => 5,10-Methenyltetrahydrofolate. 5,10-Methenyltetrahydrofolate + H2O <=> 10-Formyltetrahydrofolate + H+ (R01655, EC 3.5.4.9). Catalysed by methylenetetrahydrofolate dehydrogenase (NADP+) / methenyltetrahydrofolate cyclohydrolase: STRMOE7_05025, STRMOE7_23780.
  5,10-Methenyltetrahydrofolate => 5,10-Methylenetetrahydrofolate. 5,10-Methylenetetrahydrofolate + NADP+ <=> 5,10-Methenyltetrahydrofolate + NADPH (R01220, EC 1.5.1.5). Catalysed by methylenetetrahydrofolate dehydrogenase (NADP+) / methenyltetrahydrofolate cyclohydrolase: STRMOE7_05025, STRMOE7_23780.
  5,10-Methylenetetrahydrofolate => 5-Methyltetrahydrofolate. 5-Methyltetrahydrofolate + NAD+ <=> 5,10-Methylenetetrahydrofolate + NADH + H+ (R07168, EC 1.5.1.54). Catalysed by methylenetetrahydrofolate reductase (NADH): STRMOE7_11325.
  3-Oxopropanoate => Acetyl-CoA. 3-Oxopropanoate + CoA + NAD+ <=> Acetyl-CoA + CO2 + NADH + H+ (R00705, EC 1.2.1.18, 1.2.1.27). Catalysed by malonate-semialdehyde dehydrogenase (acetylating) / methylmalonate-semialdehyde dehydrogenase: STRMOE7_14260.
  3-Oxopropanoate => Acetyl-CoA. 3-Oxopropanoate + CoA + NADP+ <=> Acetyl-CoA + CO2 + NADPH + H+ (R00706, EC 1.2.1.18). Catalysed by malonate-semialdehyde dehydrogenase (acetylating) / methylmalonate-semialdehyde dehydrogenase: STRMOE7_14260.
  Oxaloacetate + Acetyl-CoA <=> Citrate. Citrate + CoA <=> Acetyl-CoA + H2O + Oxaloacetate (R00351, EC 2.3.3.1). Catalysed by citrate synthase: STRMOE7_14335, STRMOE7_23440, STRMOE7_28425, STRMOE7_28430.
  O-Acetyl-L-serine + Hydrogen sulfide => L-Cysteine. O-Acetyl-L-serine + Hydrogen sulfide <=> L-Cysteine + Acetate (R00897, EC 2.5.1.47). Catalysed by cysteine synthase: STRMOE7_07250.
  D-Ribose 5-phosphate <=> 5-Phospho-alpha-D-ribose 1-diphosphate. ATP + D-Ribose 5-phosphate <=> AMP + 5-Phospho-alpha-D-ribose 1-diphosphate (R01049, EC 2.7.6.1). Catalysed by ribose-phosphate pyrophosphokinase: STRMOE7_16225.
  L-Glutamate => L-threo-3-Methylaspartate. L-threo-3-Methylaspartate <=> L-Glutamate (R00262, EC 5.4.99.1). Catalysed by methylaspartate mutase sigma subunit: STRMOE7_07560.
  (S)-Malate <=> Acetyl-CoA + Glyoxylate. (S)-Malate + CoA <=> Acetyl-CoA + H2O + Glyoxylate (R00472, EC 2.3.3.9). Catalysed by malate synthase: STRMOE7_30470.
  Pyruvate => Acetyl-CoA. Pyruvate + CoA + NAD+ <=> Acetyl-CoA + CO2 + NADH + H+ (R00209, EC 1.2.1.104). Catalysed by pyruvate dehydrogenase E1 component: STRMOE7_11705, STRMOE7_12775; dihydrolipoyl dehydrogenase: STRMOE7_11690.
  (S)-3-Hydroxybutanoyl-CoA <=> Acetoacetyl-CoA. (S)-3-Hydroxybutanoyl-CoA + NADP+ <=> Acetoacetyl-CoA + NADPH + H+ (R01976, EC 1.1.1.157). Catalysed by 3-hydroxybutyryl-CoA dehydrogenase: STRMOE7_08540, STRMOE7_26375, STRMOE7_31110.
  2-Oxoglutarate => Succinyl-CoA. 2-Oxoglutarate + CoA + NAD+ <=> Succinyl-CoA + CO2 + NADH + H+ (R08549, EC 1.2.1.105). Catalysed by dihydrolipoyl dehydrogenase: STRMOE7_11690; multifunctional 2-oxoglutarate metabolism enzyme: kgd (STRMOE7_26065).
  alpha-D-Glucose 6-phosphate <=> beta-D-Fructose 6-phosphate (R02740, EC 5.3.1.9). Catalysed by glucose-6-phosphate isomerase: STRMOE7_10490.
  L-Serine => Ammonia + Pyruvate. L-Serine <=> Pyruvate + Ammonia (R00220, EC 4.3.1.17, 4.3.1.19). Catalysed by L-serine dehydratase: STRMOE7_26830; threonine dehydratase: STRMOE7_05100, STRMOE7_24575.
  Formate => CO2. Formate + NAD+ <=> H+ + CO2 + NADH (R00519, EC 1.17.1.9). Catalysed by formate dehydrogenase major subunit: STRMOE7_33680; formate dehydrogenase iron-sulfur subunit: STRMOE7_33675; formate dehydrogenase subunit gamma: STRMOE7_09110.
  D-Gluconic acid => 6-Phospho-D-gluconate. ATP + D-Gluconic acid <=> ADP + 6-Phospho-D-gluconate (R01737, EC 2.7.1.12). Catalysed by gluconokinase: STRMOE7_24155.
  Formaldehyde => Formate. S-(Hydroxymethyl)glutathione + NAD+ <=> S-Formylglutathione + NADH + H+ (R06983, EC 1.1.1.284). Catalysed by S-(hydroxymethyl)glutathione dehydrogenase / alcohol dehydrogenase: STRMOE7_09285, STRMOE7_12355.

Modules complete in this genome
  Serine biosynthesis, glycerate-3P => serine (M00020)
  Glycolysis, core module involving three-carbon compounds (M00002)
  Pentose phosphate pathway (Pentose phosphate cycle) (M00004)
  PRPP biosynthesis, ribose-5P => PRPP (M00005)
  Pentose phosphate pathway, oxidative phase, glucose-6P => ribulose-5P (M00006)
  Glycolysis (Embden-Meyerhof pathway), glucose => pyruvate (M00001)
  Pentose phosphate pathway, non-oxidative phase, fructose-6P => ribose-5P (M00007)
  Propanoyl-CoA metabolism, propanoyl-CoA => succinyl-CoA (M00741)
  Glycine cleavage system (M00621)
  Phosphate acetyltransferase-acetate kinase pathway, acetyl-CoA => acetate (M00579)
